Pathway: Pyruvate metabolism - Microbulbifer sp. SH-1
KEGG pathway micl00620
Organism: Microbulbifer sp. SH-1 (Prokaryotes > Bacteria > other Gammaproteobacteria > Microbulbifer)
Projected from a reference pathway through KEGG orthologs, so not all of it need apply to this organism.
Only part of this genome's gene assignments is listed here.
Class: Metabolism > Carbohydrate metabolism

[Pyruvate oxidation, pyruvate => acetyl-CoA (module M00307, complete in this genome)]
1) Pyruvate + Thiamin diphosphate => 2-(alpha-Hydroxyethyl)thiamine diphosphate. Pyruvate + Thiamin diphosphate <=> 2-(alpha-Hydroxyethyl)thiamine diphosphate + CO2 (R00014, EC 1.2.4.1). Catalysed by pyruvate dehydrogenase E1 component: aceE (GNX18_19005).
2) 2-(alpha-Hydroxyethyl)thiamine diphosphate + Enzyme N6-(lipoyl)lysine <=> [Dihydrolipoyllysine-residue acetyltransferase] S-acetyldihydrolipoyllysine + Thiamin diphosphate (R03270, EC 1.2.4.1). Catalysed by pyruvate dehydrogenase E1 component: aceE.
3) [Dihydrolipoyllysine-residue acetyltransferase] S-acetyldihydrolipoyllysine <=> Acetyl-CoA + Enzyme N6-(dihydrolipoyl)lysine. Acetyl-CoA + Enzyme N6-(dihydrolipoyl)lysine <=> CoA + [Dihydrolipoyllysine-residue acetyltransferase] S-acetyldihydrolipoyllysine (R02569, EC 2.3.1.12). Catalysed by pyruvate dehydrogenase E2 component (dihydrolipoyllysine-residue acetyltransferase): aceF (GNX18_19010).
  Alternative to steps 1-3: Pyruvate => Acetyl-CoA. Pyruvate + CoA + NAD+ <=> Acetyl-CoA + CO2 + NADH + H+ (R00209, EC 1.2.1.104). Catalysed by pyruvate dehydrogenase E1 component: aceE; dihydrolipoyl dehydrogenase: lpdA (GNX18_01020); pyruvate dehydrogenase E2 component (dihydrolipoyllysine-residue acetyltransferase): aceF.
4) Enzyme N6-(dihydrolipoyl)lysine <=> Enzyme N6-(lipoyl)lysine. Enzyme N6-(dihydrolipoyl)lysine + NAD+ <=> Enzyme N6-(lipoyl)lysine + NADH + H+ (R07618, EC 1.8.1.4). Catalysed by dihydrolipoyl dehydrogenase: lpdA.

[Phosphate acetyltransferase-acetate kinase pathway, acetyl-CoA => acetate (module M00579, complete in this genome)]
1) Acetyl-CoA <=> Acetyl phosphate. Acetyl-CoA + Orthophosphate <=> CoA + Acetyl phosphate (R00230, EC 2.3.1.8). Catalysed by phosphate acetyltransferase: GNX18_04825.
2) Acetyl phosphate <=> Acetate. ATP + Acetate <=> ADP + Acetyl phosphate (R00315, EC 2.7.2.1). Catalysed by acetate kinase: GNX18_04830.

[Further reactions]
  Phosphoenolpyruvate => Oxaloacetate. Orthophosphate + Oxaloacetate <=> H2O + Phosphoenolpyruvate + CO2 (R00345, EC 4.1.1.31). Catalysed by phosphoenolpyruvate carboxylase: GNX18_12160.
  Pyruvate <=> Phosphoenolpyruvate. ATP + Pyruvate + H2O <=> AMP + Phosphoenolpyruvate + Orthophosphate (R00199, EC 2.7.9.2). Catalysed by pyruvate, water dikinase: ppsA (GNX18_04790), ppsA (GNX18_05145).
  Phosphoenolpyruvate => Pyruvate. ATP + Pyruvate <=> ADP + Phosphoenolpyruvate (R00200, EC 2.7.1.40). Catalysed by pyruvate kinase: pyk (GNX18_08595), pyk (GNX18_09625).
  Acetate <=> Acetyl adenylate. ATP + Acetate <=> Diphosphate + Acetyl adenylate (R00316, EC 6.2.1.1). Catalysed by acetyl-CoA synthetase: acs (GNX18_08285).
  Acetyl adenylate <=> Acetyl-CoA. Acetyl adenylate + CoA <=> AMP + Acetyl-CoA (R00236, EC 6.2.1.1). Catalysed by acetyl-CoA synthetase: acs.
  Acetyl-CoA => (S)-Malate. (S)-Malate + CoA <=> Acetyl-CoA + H2O + Glyoxylate (R00472, EC 2.3.3.9). Catalysed by malate synthase: GNX18_04850.
  (S)-Malate <=> Pyruvate. (S)-Malate + NAD+ <=> Pyruvate + CO2 + NADH + H+ (R00214, EC 1.1.1.38). Catalysed by malate dehydrogenase (oxaloacetate-decarboxylating): maeA (GNX18_14625).
  Acetyl-CoA => Malonyl-CoA. ATP + Acetyl-CoA + HCO3- <=> ADP + Orthophosphate + Malonyl-CoA (R00742, EC 6.4.1.2). Catalysed by acetyl-CoA carboxylase, biotin carboxylase subunit: accC (GNX18_11390).
  Phosphoenolpyruvate => Pyruvate. Nucleoside triphosphate + Pyruvate <=> NDP + Phosphoenolpyruvate (R02320, EC 2.7.1.40). Catalysed by pyruvate kinase: pyk.

[Modules complete in this genome]
  Phosphate acetyltransferase-acetate kinase pathway, acetyl-CoA => acetate (M00579)
  Pyruvate oxidation, pyruvate => acetyl-CoA (M00307)
